P3_D2 (Mvgnu/glyclact): Pentose phosphate pathway
Organism: an organism or community that the file does not name
14 reactions and 18 genes.
The model file names no subsystems; reactions are grouped by the subsystem or pathway that their identifiers have in BiGG, VMH, KEGG or MetaCyc, so a group may be only a fragment of its pathway.

- 2-Dehydro-3-deoxy-D-gluconate 6-phosphate -> Glyceraldehyde 3-phosphate + Pyruvate in the cytosol. 2-dehydro-3-deoxy-phosphogluconate aldolase (EC 4.1.2.14, 4.1.2.55), encoded by HCFLCFEL_00447 or HCFLCFEL_03460.
- Glyceraldehyde 3-phosphate + Sedoheptulose 7-phosphate <-> D-Erythrose 4-phosphate + D-Fructose 6-phosphate in the cytosol. Transaldolase (EC 2.2.1.2), encoded by HCFLCFEL_02350.
- Sedoheptulose 1,7-bisphosphate <-> Dihydroxyacetone phosphate + D-Erythrose 4-phosphate in the cytosol. Sedoheptulose 1,7-bisphosphate D-glyceraldehyde-3-phosphate-lyase (EC 4.1.2.13), encoded by HCFLCFEL_00358 or HCFLCFEL_02926.
- D-Erythrose 4-phosphate + D-Xylulose 5-phosphate <-> D-Fructose 6-phosphate + Glyceraldehyde 3-phosphate in the cytosol. Transketolase (EC 2.2.1.1), encoded by HCFLCFEL_02351.
- Alpha-D-Ribose 5-phosphate + D-Xylulose 5-phosphate <-> Glyceraldehyde 3-phosphate + Sedoheptulose 7-phosphate in the cytosol. Transketolase (EC 2.2.1.1), encoded by HCFLCFEL_02351.
- D-Glucose 6-phosphate + NADP+ <-> 6-phospho-D-glucono-1,5-lactone + H+ + NADPH in the cytosol. Glucose 6-phosphate dehydrogenase (EC 1.1.1.363, 1.1.1.49), encoded by HCFLCFEL_01924 or HCFLCFEL_02348.
- 6-phospho-D-glucono-1,5-lactone + H2O -> 6-Phospho-D-gluconate + H+ in the cytosol. 6-phosphogluconolactonase (EC 3.1.1.31), encoded by HCFLCFEL_00376 or HCFLCFEL_02346 or HCFLCFEL_02865.
- 6-Phospho-D-gluconate + NADP+ -> CO2 + NADPH + D-Ribulose 5-phosphate in the cytosol. Phosphogluconate dehydrogenase (EC 1.1.1.351, 1.1.1.44), encoded by HCFLCFEL_00293 or HCFLCFEL_03153.
- D-Ribulose 5-phosphate <-> D-Xylulose 5-phosphate in the cytosol. Ribulose 5-phosphate 3-epimerase (EC 5.1.3.1), encoded by HCFLCFEL_00839.
- Phosphate + D-Xylulose 5-phosphate -> Acetyl phosphate + Glyceraldehyde 3-phosphate + H2O in the cytosol. Phosphoketolase (xylulose-5-phosphate utilizing), encoded by HCFLCFEL_00883.
- Alpha-D-Ribose 5-phosphate <-> D-Ribulose 5-phosphate in the cytosol. Ribose-5-phosphate isomerase (EC 5.3.1.6), encoded by HCFLCFEL_00948 or HCFLCFEL_01530.
- D-Glucose 6-phosphate <-> Beta D glucose 6 phosphate in the cytosol. Glucose 6 phosphate isomerase (EC 5.1.3.15, 5.3.1.9), encoded by HCFLCFEL_02349.
- Beta D glucose 6 phosphate + NADP+ -> 6-phospho-D-glucono-1,5-lactone + H+ + NADPH in the cytosol. Beta-D-Glucose-6-phosphate NADP+ 1-oxoreductase (EC 1.1.1.363, 1.1.1.49), encoded by HCFLCFEL_01924.
- H2O + Sedoheptulose 1,7-bisphosphate -> Phosphate + Sedoheptulose 7-phosphate in the cytosol. Sedoheptulose-bisphosphatase (EC 3.1.3.11, 3.1.3.37), no gene assigned.